Path2Models BMID000000142202: Purine metabolism
Organism: Chlamydia trachomatis serovar D (strain D-EC)
48 reactions and 38 genes.
The model assigns no subsystems; reactions are grouped by the KEGG pathway of their KEGG reaction, so a group may be only a fragment of its pathway. Arrows are two-way because the pipeline did not curate directions.

1. ATP:pyruvate 2-O-phosphotransferase (MNXR4545_i), EC 2.7.1.40
   pyruvate + ATP <=> H(+) + ADP + phosphoenolpyruvate  (intracellular)
   Genes: CTDEC_0332 or CTDEC_0500 or MetaCyc_GJU4_351_MONOMER
   KEGG R00200

2. GTP:pyruvate 2-O-phosphotransferase (MNXR59149_i), EC 2.7.1.40
   H(+) + pyruvate + GTP <=> H(+) + GDP(2-) + phosphoenolpyruvate  (intracellular)
   Genes: CTDEC_0332 or CTDEC_0500
   KEGG R00430

3. 2'-Deoxyguanosine 5'-diphosphate:oxidized-thioredoxin 2'-oxidoreductase (MNXR55888_i), EC 1.17.4.1
   thioredoxin + GDP(2-) <=> thioredoxin disulfide + H2O + dGDP  (intracellular)
   Genes: CTDEC_0827 or CTDEC_0828 or MetaCyc_GJU4_880_MONOMER or MetaCyc_GJU4_881_MONOMER
   KEGG R02019

4. ATP:dGMP phosphotransferase (MNXR55214_i), EC 2.7.4.12, 2.7.4.8
   dGDP + ADP <=> ATP + dGMP(2-)  (intracellular)
   Genes: CTDEC_0030
   KEGG R02090

5. 2'-Deoxyguanosine 5'-monophosphate phosphohydrolase (MNXR3881_i), EC 3.1.3.2, 3.1.3.31, 3.1.3.5, 3.1.3.6, 3.6.1.11
   H2O + dGMP(2-) <=> 2'-deoxyguanosine + phosphate  (intracellular)
   Genes: CTDEC_0218
   KEGG R01968

6. ATP:deoxyguanosine 5'-phosphotransferase (MNXR1527_i), EC 2.7.1.113, 2.7.1.74
   H(+) + dGMP(2-) + ADP <=> ATP + 2'-deoxyguanosine  (intracellular)
   Genes: CTDEC_0218
   KEGG R01967

7. 2'-Deoxyguanosine 5'-triphosphate diphosphohydrolase (MNXR3894_i), EC 3.5.4.25, 3.6.1.-, 3.6.1.19, 3.6.1.23, 3.6.1.55, 3.6.1.56
   H2O + dGTP(3-) <=> H(+) + diphosphate(3-) + dGMP(2-)  (intracellular)
   Genes: CTDEC_0606
   KEGG R01855

8. ATP:polynucleotide adenylyltransferase (MNXR59150_i), EC 2.7.7.19, 2.7.7.48, 2.7.7.6
   ATP + A 3'-phosphopolynucleotide <=> diphosphate(3-) + A 3'-phosphopolynucleotide  (intracellular)
   Genes: CTDEC_0314 or CTDEC_0315 or CTDEC_0507
   KEGG R00435

9. polyribonucleotide:phosphate adenylyltransferase (MNXR59152_i), EC 2.7.7.8
   A 3'-phosphopolynucleotide + phosphate <=> A 3'-phosphopolynucleotide + ADP  (intracellular)
   Genes: CTDEC_0842
   KEGG R00437

10. polyribonucleotide:phosphate guanylyltransferase (MNXR59154_i), EC 2.7.7.8
   A 3'-phosphopolynucleotide + phosphate <=> GDP(2-) + A 3'-phosphopolynucleotide  (intracellular)
   Genes: CTDEC_0842
   KEGG R00439

11. GTP:RNA guanylyltransferase (DNA-directed) (MNXR59156_i), EC 2.7.7.48, 2.7.7.6
   A 3'-phosphopolynucleotide + GTP <=> diphosphate(3-) + A 3'-phosphopolynucleotide  (intracellular)
   Genes: CTDEC_0314 or CTDEC_0315 or CTDEC_0507
   KEGG R00441

12. Deoxyadenosine 5'-triphosphate:DNA deoxynucleotidyltransferase (DNA-directed) (MNXR14582_i), EC 2.7.7.7
   diphosphate(3-) + DNA <=> dATP + DNA  (intracellular)
   Genes: CTDEC_0047 or CTDEC_0075 or CTDEC_0187 or CTDEC_0261 or CTDEC_0334 or CTDEC_0493 or CTDEC_0536 or CTDEC_0545
   KEGG R00375

13. ATP:dADP phosphotransferase (MNXR55765_i), EC 2.7.4.6
   ATP + dADP <=> dATP + ADP  (intracellular)
   Genes: CTDEC_0500 or CTDEC_0332 or MetaCyc_GJU4_531_MONOMER
   KEGG R01137

14. dATP:pyruvate 2-O-phosphotransferase (MNXR59224_i), EC 2.7.1.40
   pyruvate + dATP <=> H(+) + dADP + phosphoenolpyruvate  (intracellular)
   Genes: CTDEC_0332 or CTDEC_0500
   KEGG R01138

15. 2'-Deoxyadenosine 5'-diphosphate:oxidized-thioredoxin 2'-oxidoreductase (MNXR55886_i), EC 1.17.4.1
   thioredoxin + ADP <=> thioredoxin disulfide + H2O + dADP  (intracellular)
   Genes: CTDEC_0827 or CTDEC_0828 or MetaCyc_GJU4_880_MONOMER or MetaCyc_GJU4_881_MONOMER
   KEGG R02017

16. ATP:dAMP phosphotransferase (MNXR55198_i), EC 2.7.4.11, 2.7.4.3
   dADP + ADP <=> ATP + dAMP  (intracellular)
   Genes: CTDEC_0128
   KEGG R01547

17. 2'-Deoxyadenosine 5'-monophosphate phosphohydrolase (MNXR3879_i), EC 3.1.3.5
   H2O + dAMP <=> 2'-deoxyadenosine + phosphate  (intracellular)
   Genes: CTDEC_0218
   KEGG R02088

18. ATP:deoxyadenosine 5'-phosphotransferase (MNXR1405_i), EC 2.7.1.74, 2.7.1.76
   H(+) + dAMP + ADP <=> ATP + 2'-deoxyadenosine  (intracellular)
   Genes: CTDEC_0218
   KEGG R02089

19. dGTP:pyruvate 2-O-phosphotransferase (MNXR59293_i), EC 2.7.1.40
   pyruvate + dGTP(3-) <=> H(+) + dGDP + phosphoenolpyruvate  (intracellular)
   Genes: CTDEC_0332 or CTDEC_0500
   KEGG R01858

20. ATP:dGDP phosphotransferase (MNXR55762_i), EC 2.7.4.6
   H(+) + ATP + dGDP <=> dGTP(3-) + ADP  (intracellular)
   Genes: CTDEC_0500 or CTDEC_0332 or MetaCyc_GJU4_531_MONOMER
   KEGG R01857

21. Deoxyguanosine 5'-triphosphate:DNA deoxynucleotidyltransferase (DNA-directed) (MNXR14583_i), EC 2.7.7.7
   diphosphate(3-) + DNA <=> dGTP(3-) + DNA  (intracellular)
   Genes: CTDEC_0047 or CTDEC_0075 or CTDEC_0187 or CTDEC_0261 or CTDEC_0334 or CTDEC_0493 or CTDEC_0536 or CTDEC_0545
   KEGG R00376

22. Inosine 5'-triphosphate pyrophosphohydrolase (MNXR3904_i), EC 3.6.1.-, 3.6.1.19, 3.6.1.8
   H2O + ITP(3-) <=> H(+) + diphosphate(3-) + IMP(2-)  (intracellular)
   Genes: CTDEC_0606
   KEGG R00720

23. Inosine 5'-monophosphate phosphohydrolase (MNXR3873_i), EC 3.1.3.1, 3.1.3.31, 3.1.3.5
   inosine + phosphate <=> IMP(2-) + H2O  (intracellular)
   Genes: CTDEC_0218 or MetaCyc_GJU4_229_MONOMER
   KEGG R01126

24. IMP:NAD+ oxidoreductase (MNXR3100_i), EC 1.1.1.205
   H(+) + NADH(2-) + 5'-xanthylate(2-) <=> IMP(2-) + H2O + NAD(+)  (intracellular)
   KEGG R01130

25. IMP:L-aspartate ligase (GDP-forming) (MNXR54990_i), EC 6.3.4.4
   H(+) + IMP(2-) + L-aspartate(1-) + GTP <=> 2 H(+) + GDP(2-) + N(6)-(1,2-dicarboxylatoethyl)-AMP(4-) + phosphate  (intracellular)
   KEGG R01135

26. N6-(1,2-dicarboxyethyl)AMP AMP-lyase (fumarate-forming) (MNXR514_i), EC 4.3.2.2
   AMP + fumarate(2-) <=> N(6)-(1,2-dicarboxylatoethyl)-AMP(4-)  (intracellular)
   KEGG R01083

27. ATP:GMP phosphotransferase (MNXR55568_i), EC 2.7.4.8
   H(+) + GMP(3-) + ATP <=> GDP(2-) + ADP  (intracellular)
   Genes: CTDEC_0030 or MetaCyc_GJU4_31_MONOMER
   KEGG R00332

28. ATP:GDP phosphotransferase (MNXR55757_i), EC 2.7.4.6, 2.7.4.8
   H(+) + GTP + ADP <=> ATP + GDP(2-)  (intracellular)
   Genes: CTDEC_0500 or CTDEC_0332 or MetaCyc_GJU4_531_MONOMER
   KEGG R00330

29. GTP diphosphohydrolase (diphosphate-forming) (MNXR3897_i), EC 3.5.4.25, 3.6.1.19, 3.6.1.55, 3.6.1.8, 3.6.1.9
   H2O + GTP <=> H(+) + diphosphate(3-) + GMP(3-)  (intracellular)
   Genes: CTDEC_0606
   KEGG R00426

30. Guanosine 5'-monophosphate phosphohydrolase (MNXR3882_i), EC 3.1.3.1, 3.1.3.2, 3.1.3.25, 3.1.3.31, 3.1.3.5, 3.1.3.6, 3.6.1.11
   guanosine + phosphate <=> GMP(3-) + H2O  (intracellular)
   Genes: CTDEC_0218 or MetaCyc_GJU4_229_MONOMER
   KEGG R01227

31. GMP:diphosphate 5-phospho-alpha-D-ribosyltransferase (MNXR55611_i), EC 2.4.2.22, 2.4.2.7, 2.4.2.8
   guanine + 5-phosphoribosyl diphosphate <=> diphosphate(3-) + GMP(3-)  (intracellular)
   KEGG R01229

32. Xanthosine-5'-phosphate:L-glutamine amido-ligase (AMP-forming) (MNXR32727_i), EC 6.3.4.1, 6.3.5.2
   H2O + 5'-xanthylate(2-) + ATP + L-glutamine zwitterion <=> 2 H(+) + diphosphate(3-) + GMP(3-) + AMP + L-glutamate  (intracellular)
   KEGG R01231

33. Xanthosine-5'-phosphate:ammonia ligase (AMP-forming) (MNXR2788_i), EC 6.3.4.1, 6.3.5.2
   2 H(+) + diphosphate(3-) + GMP(3-) + AMP <=> NH4(+) + 5'-xanthylate(2-) + ATP  (intracellular)
   KEGG R01230

34. Xanthosine 5'-phosphate phosphohydrolase (MNXR3872_i), EC 3.1.3.5
   H2O + 5'-xanthylate(2-) <=> xanthosine + phosphate  (intracellular)
   Genes: CTDEC_0218 or MetaCyc_GJU4_229_MONOMER
   KEGG R02719

35. XTP pyrophosphohydrolase (MNXR3896_i), EC 3.6.1.-, 3.6.1.19
   H(+) + diphosphate(3-) + 5'-xanthylate(2-) <=> XTP(3-) + H2O  (intracellular)
   Genes: CTDEC_0606
   KEGG R02720

36. 2'-Deoxyinosine-5'-triphosphate pyrophosphohydrolase (MNXR55792_i), EC 3.6.1.-, 3.6.1.19
   dITP + H2O <=> H(+) + diphosphate(3-) + dIMP  (intracellular)
   Genes: CTDEC_0606
   KEGG R03531

37. AMP:diphosphate phospho-D-ribosyltransferase (MNXR54984_i), EC 2.4.2.7, 2.4.2.8
   adenine + 5-phosphoribosyl diphosphate <=> diphosphate(3-) + AMP  (intracellular)
   KEGG R00190

38. ATP:ADP phosphatransferase (MNXR883_i), EC 2.4.2.12, 2.7.4.6, 3.6.4.10
   ATP + ADP <=> ATP + ADP  (intracellular)
   Genes: CTDEC_0500 or CTDEC_0332
   KEGG R00124

39. ATP:AMP phosphotransferase (MNXR479_i), EC 2.7.4.3
   AMP + ATP <=> 2 ADP  (intracellular)
   Genes: CTDEC_0128 or MetaCyc_GJU4_132_MONOMER
   KEGG R00127

40. ATP:IDP phosphotransferase (MNXR55766_i), EC 2.7.4.6
   H(+) + ATP + IDP <=> ITP(3-) + ADP  (intracellular)
   Genes: CTDEC_0500
   KEGG R00722

41. ATP:dIDP phosphotransferase (MNXR55758_i), EC 2.7.4.6
   dIDP + ATP <=> dITP + ADP  (intracellular)
   Genes: CTDEC_0500
   KEGG R03530

42. ATP phosphohydrolase (MNXR892_i), EC 3.6.3.6
   H2O + ATP <=> H(+) + ADP + phosphate  (intracellular)
   Genes: CTDEC_0304 or CTDEC_0305 or CTDEC_0306 or CTDEC_0307 or CTDEC_0308 or CTDEC_0310 or MetaCyc_GJU4_935_MONOMER or MetaCyc_GJU4_641_MONOMER
   KEGG R00086

43. ATP:adenylylsulfate 3'-phosphotransferase (MNXR513_i), EC 2.7.1.25
   H(+) + 3'-phosphoadenosine-5'-phosphosulfate + ADP <=> adenosine 5'-phosphosulfate + ATP  (intracellular)
   Genes: CTDEC_0774
   KEGG R00509

44. ATP:adenosine 5'-phosphotransferase (MNXR486_i), EC 2.7.1.20, 2.7.1.74
   H(+) + AMP + ADP <=> adenosine + ATP  (intracellular)
   Genes: CTDEC_0218
   KEGG R00185

45. Adenosine 5'-monophosphate phosphohydrolase (MNXR3880_i), EC 3.1.3.1, 3.1.3.2, 3.1.3.31, 3.1.3.5, 3.1.3.6, 3.6.1.11, 3.6.1.5, 3.6.1.9
   adenosine + phosphate <=> AMP + H2O  (intracellular)
   Genes: CTDEC_0218 or MetaCyc_GJU4_229_MONOMER
   KEGG R00183

46. Adenosine:phosphate alpha-D-ribosyltransferase (MNXR4522_i), EC 2.4.2.1, 2.4.2.28
   adenosine + phosphate <=> adenine + alpha-D-ribose 1-phosphate(2-)  (intracellular)
   KEGG R01561

47. AMP phosphoribohydrolase (MNXR55044_i), EC 3.2.2.4
   adenine + D-ribose 5-phosphate <=> AMP + H2O  (intracellular)
   Genes: CTDEC_0751 or MetaCyc_GJU4_799_MONOMER
   KEGG R00182

48. guanosine:phosphate alpha-D-ribosyltransferase (MNXR4524_i), EC 2.4.2.1, 2.4.2.15
   guanine + alpha-D-ribose 1-phosphate(2-) <=> guanosine + phosphate  (intracellular)
   KEGG R02147

Genes: CTDEC_0332, CTDEC_0500, MetaCyc_GJU4_351_MONOMER, CTDEC_0827, CTDEC_0828, MetaCyc_GJU4_880_MONOMER, MetaCyc_GJU4_881_MONOMER, CTDEC_0842, CTDEC_0314, CTDEC_0315, CTDEC_0507, CTDEC_0047, CTDEC_0075, CTDEC_0187, CTDEC_0261, CTDEC_0334, CTDEC_0493, CTDEC_0536, CTDEC_0545, MetaCyc_GJU4_531_MONOMER, CTDEC_0128, MetaCyc_GJU4_132_MONOMER, CTDEC_0218, MetaCyc_GJU4_229_MONOMER, CTDEC_0751, MetaCyc_GJU4_799_MONOMER, CTDEC_0030, MetaCyc_GJU4_31_MONOMER, CTDEC_0606, CTDEC_0304, CTDEC_0305, CTDEC_0306, CTDEC_0307, CTDEC_0308, CTDEC_0310, MetaCyc_GJU4_935_MONOMER, MetaCyc_GJU4_641_MONOMER, CTDEC_0774